# Carotenoid biosynthesis - Listeria monocytogenes F2365 (serotype 4b)
KEGG pathway lmf00906
Organism: Listeria monocytogenes F2365 (serotype 4b) (Prokaryotes > Bacteria > Bacilli > Listeria)
Derived from the reference map by orthology, which does not show that the pathway is active here.
Class: Metabolism > Metabolism of terpenoids and polyketides

Reactions
- 15-cis-Phytoene => all-trans-Phytofluene. 15-cis-Phytoene + Acceptor <=> all-trans-Phytofluene + Reduced acceptor (R09692, EC 1.3.99.28, 1.3.99.29, 1.3.99.31). Catalysed by phytoene desaturase: LMOf2365_1021.
- all-trans-Phytofluene => all-trans-zeta-Carotene. all-trans-Phytofluene + Acceptor <=> all-trans-zeta-Carotene + Reduced acceptor (R04787, EC 1.3.99.28, 1.3.99.29, 1.3.99.31). Catalysed by phytoene desaturase: LMOf2365_1021.
- all-trans-zeta-Carotene => all-trans-Neurosporene. all-trans-zeta-Carotene + Reduced acceptor + Oxygen <=> all-trans-Neurosporene + 2 H2O + Acceptor (R04798, EC 1.3.99.26, 1.3.99.28, 1.3.99.31). Catalysed by phytoene desaturase: LMOf2365_1021.
- all-trans-Neurosporene => Lycopene. all-trans-Neurosporene + Reduced acceptor + Oxygen <=> Lycopene + Acceptor + 2 H2O (R04800, EC 1.3.99.26, 1.3.99.31). Catalysed by phytoene desaturase: LMOf2365_1021.
